One subsystem of 1261063.4 (emmamglass/Gardnerella_Pangenome), a genome-scale metabolic model of Gardnerella pickettii JCP8017B: 4 reactions and 3 genes.
The model file names no subsystems; reactions are grouped by the subsystem or pathway that their identifiers have in BiGG, VMH, KEGG or MetaCyc, so a group may be only a fragment of its pathway.
Identifiers like gvg:HMPREF0421_20841 are KEGG genes, often of other species, which seem to stand in for this genome's matching genes.

reaction | equation | compartment | EC | gene rule | PMID
cis-3-Chloro-2-propene-1-ol:NAD+ oxidoreductase | cis-3-Chloro-2-propene-1-ol + NAD <-> cis-3-Chloroallyl aldehyde + NADH + H+ | cytosol | 1.1.1.1 | gvg:HMPREF0421_20841 or gvh:HMPREF9231_0240 | -
Reduced Ferredoxin:Acetylene Oxidoreductase (Atp-Hydrolysing) | Ethyne + H2O + ATP + H+ + Reducedferredoxin <-> Ethylene + ADP + Phosphate + Oxidizedferredoxin | cytosol | 1.18.6.1 | mmob:F6R98_04795 | -
toluene dioxygenase | H2O + TCE <-> Glyoxalate + 3 Cl- | cytosol | 1.14.12.11 | - | -
trichloroethene,NADH:oxygen oxidoreductase (formate-forming) | 2 H2O + NADH + O2 + TCE <-> NAD + 2 Formate + 4 H+ + 3 Cl- | cytosol | - | - | -

Subsystem: Chloroalkane and chloroalkene degradation